One subsystem of AGORA2 Staphylococcus aureus M1228, a genome-scale metabolic model of Staphylococcus aureus M1228, version 2.01: 184 reactions and 145 genes (part 1 of 2).

1. 2-Oxobutanoate transport via proton symport, reversible
   2-Oxobutanoate [extracellular space] + H+ [extracellular space] <-> 2-Oxobutanoate [cytosol] + H+ [cytosol]

2. Acetaldehyde Reversible Transport
   Acetaldehyde [extracellular space] <-> Acetaldehyde [cytosol]

3. N-Acetyl-D-glucosamine transport via PEP:Pyr PTS, EC 2.7.1.69
   N-acetyl-D-glucosamine [extracellular space] + Phosphoenolpyruvate [cytosol] -> N-acetyl-D-glucosamine 6-phosphate(2-) [cytosol] + Pyruvate [cytosol]
   Genes: unknown gene and (I894_RS15510 or I894_RS08420) and (I894_RS08420 or I894_RS15510) and I894_RS11975

4. N-acetylneuraminic acid uptake via ABC transporter
   N-acetylneuraminate [extracellular space] + ATP [cytosol] + H2O [cytosol] -> N-acetylneuraminate [cytosol] + ADP [cytosol] + H+ [cytosol] + phosphate [cytosol]

5. R acetoin diffusion
   (R)-Acetoin [extracellular space] <-> (R)-Acetoin [cytosol]

6. acetate transporter
   Acetate [extracellular space] <-> Acetate [cytosol]

7. Adenosine Transport Cnt3
   Adenosine [extracellular space] + H+ [extracellular space] <-> Adenosine [cytosol] + H+ [cytosol]
   Genes: I894_RS09665

8. 2-oxoglutarate reversible transport via symport
   2-Oxoglutarate [extracellular space] + H+ [extracellular space] <-> 2-Oxoglutarate [cytosol] + H+ [cytosol]
   Genes: I894_RS07185

9. L-alanyl-L-aspartate transport via ABC system
   L-alanyl-L-aspartate [extracellular space] + ATP [cytosol] + H2O [cytosol] -> ADP [cytosol] + L-alanyl-L-aspartate [cytosol] + H+ [cytosol] + phosphate [cytosol]
   Genes: (I894_RS11525 or I894_RS11505) or (I894_RS11495 or I894_RS11535) or (I894_RS11520 or I894_RS11500) or (I894_RS08275 or I894_RS11510 or I894_RS11515)

10. L-alanyl-L-glutamine transport via ABC system
   L-alanyl-L-glutamine [extracellular space] + ATP [cytosol] + H2O [cytosol] -> ADP [cytosol] + L-alanyl-L-glutamine [cytosol] + H+ [cytosol] + phosphate [cytosol]
   Genes: (I894_RS11525 or I894_RS11505) or (I894_RS11535 or I894_RS11495) or (I894_RS11500 or I894_RS11520) or (I894_RS08275 or I894_RS11515 or I894_RS11510)

11. L-alanyl-L-glutamate transport via ABC system
   L-alanyl-L-glutamate [extracellular space] + ATP [cytosol] + H2O [cytosol] -> ADP [cytosol] + L-alanyl-L-glutamate [cytosol] + H+ [cytosol] + phosphate [cytosol]
   Genes: (I894_RS11505 or I894_RS11525) or (I894_RS11495 or I894_RS11535) or (I894_RS11500 or I894_RS11520) or (I894_RS11510 or I894_RS11515 or I894_RS08275)

12. L-alanylglycine transport via ABC system
   L-alanylglycine [extracellular space] + ATP [cytosol] + H2O [cytosol] -> ADP [cytosol] + L-alanylglycine [cytosol] + H+ [cytosol] + phosphate [cytosol]
   Genes: (I894_RS11505 or I894_RS11525) or (I894_RS11495 or I894_RS11535) or (I894_RS11520 or I894_RS11500) or (I894_RS08275 or I894_RS11510 or I894_RS11515)

13. L-alanyl-L-histidine transport via ABC system
   L-alanyl-L-histidine [extracellular space] + ATP [cytosol] + H2O [cytosol] -> ADP [cytosol] + L-alanyl-L-histidine [cytosol] + H+ [cytosol] + phosphate [cytosol]
   Genes: (I894_RS11505 or I894_RS11525) or (I894_RS11495 or I894_RS11535) or (I894_RS11520 or I894_RS11500) or (I894_RS08275 or I894_RS11515 or I894_RS11510)

14. L-alanyl-L-leucine transport via ABC system
   L-alanyl-L-leucine [extracellular space] + ATP [cytosol] + H2O [cytosol] -> ADP [cytosol] + L-alanyl-L-leucine [cytosol] + H+ [cytosol] + phosphate [cytosol]
   Genes: (I894_RS11525 or I894_RS11505) or (I894_RS11495 or I894_RS11535) or (I894_RS11500 or I894_RS11520) or (I894_RS11510 or I894_RS11515 or I894_RS08275)

15. Transport of Alanine via Pat4
   L-alanine [extracellular space] <-> L-alanine [cytosol]
   Genes: 1303785.3.371.peg or 1303785.3.2288.peg

16. L-alanyl-L-threonine transport via ABC system
   L-alanyl-L-threonine [extracellular space] + ATP [cytosol] + H2O [cytosol] -> ADP [cytosol] + L-alanyl-L-threonine [cytosol] + H+ [cytosol] + phosphate [cytosol]
   Genes: (I894_RS11505 or I894_RS11525) or (I894_RS11535 or I894_RS11495) or (I894_RS11520 or I894_RS11500) or (I894_RS11515 or I894_RS11510 or I894_RS08275)

17. L-alanine transport in via proton symport
   L-alanine [extracellular space] + H+ [extracellular space] -> L-alanine [cytosol] + H+ [cytosol]
   Genes: I894_RS13385

18. Alanine-Sodium Symporter
   L-alanine [extracellular space] + Sodium [extracellular space] -> L-alanine [cytosol] + Sodium [cytosol]
   Genes: I894_RS11625

19. arbutin transport via PEP:Pyr PTS
   Arbutin [extracellular space] + Phosphoenolpyruvate [cytosol] -> Arbutin 6-phosphate [cytosol] + Pyruvate [cytosol]
   Genes: unknown genes and I894_RS11975 and unknown genes

20. L-arabinose transport via ABC system, EC 3.6.3.17
   L-arabinose [extracellular space] + ATP [cytosol] + H2O [cytosol] -> ADP [cytosol] + L-arabinose [cytosol] + H+ [cytosol] + phosphate [cytosol]
   Genes: I894_RS08155

21. arsenobetaine transport in via ABC system
   Arsenobetaine [extracellular space] + ATP [cytosol] + H2O [cytosol] -> ADP [cytosol] + Arsenobetaine [cytosol] + H+ [cytosol] + phosphate [cytosol]
   Genes: unknown gene and I894_RS10655 and unknown gene

22. arsenobetaine transport in via proton symport
   Arsenobetaine [extracellular space] + H+ [extracellular space] <-> Arsenobetaine [cytosol] + H+ [cytosol]
   Genes: I894_RS13340 or I894_RS04690

23. arsenite transport via diffusion
   arsenite [extracellular space] <-> arsenite [cytosol]
   Genes: I894_RS17065 or I894_RS15740

24. Arsenate transport via permease
   arsenate [extracellular space] <-> arsenate [cytosol]
   Genes: I894_RS17065 or I894_RS15740

25. L-aspartate reversible transport via proton symport
   L-aspartate [extracellular space] + H+ [extracellular space] <-> L-aspartate [cytosol] + H+ [cytosol]
   Genes: I894_RS05640

26. Biotin transport via ABC system
   ATP [cytosol] + Biotin [extracellular space] + H2O [cytosol] -> ADP [cytosol] + Biotin [cytosol] + H+ [cytosol] + phosphate [cytosol]
   Genes: 1303785.3.212_16.peg

27. Benzamide transport via proton symport
   Benzamide [extracellular space] + H+ [extracellular space] <-> Benzamide [cytosol] + H+ [cytosol]

28. beta-glucuronidase reaction product export Benzoate
   benzoate [cytosol] -> benzoate [extracellular space]

29. Calcium transport via proton antiport, irreversible
   calcium(2+) [extracellular space] + H+ [cytosol] -> calcium(2+) [cytosol] + H+ [extracellular space]

30. cadmium transport out via ABC system, EC 3.6.3.3, 3.6.3.46
   ATP [cytosol] + Cadmium [cytosol] + H2O [cytosol] -> ADP [cytosol] + Cadmium [extracellular space] + H+ [cytosol] + phosphate [cytosol]
   Genes: I894_RS06525 or I894_RS17015

31. L-cysteinylglycine transport via ABC system
   ATP [cytosol] + L-cysteinylglycine [extracellular space] + H2O [cytosol] -> ADP [cytosol] + L-cysteinylglycine [cytosol] + H+ [cytosol] + phosphate [cytosol]
   Genes: (I894_RS11505 or I894_RS11525) or (I894_RS11535 or I894_RS11495) or (I894_RS11520 or I894_RS11500) or (I894_RS08275 or I894_RS11515 or I894_RS11510)

32. choline transport via ABC system
   ATP [cytosol] + Choline [extracellular space] + H2O [cytosol] -> ADP [cytosol] + Choline [cytosol] + H+ [cytosol] + phosphate [cytosol]
   Genes: (I894_RS05960 and I894_RS05965 and I894_RS05970 and I894_RS05955) or I894_RS10660

33. choline transport via proton symport, reversible
   Choline [extracellular space] + H+ [extracellular space] <-> Choline [cytosol] + H+ [cytosol]
   Genes: I894_RS06820

34. Choline ABC transport
   ATP [cytosol] + Choline sulfate [extracellular space] + H2O [cytosol] -> ADP [cytosol] + Choline sulfate [cytosol] + H+ [cytosol] + phosphate [cytosol]
   Genes: I894_RS05965 and I894_RS05960 and I894_RS05970 and I894_RS05955

35. CO2 Transporter via Diffusion
   CO2 [extracellular space] <-> CO2 [cytosol]

36. cobalt transport in/out via permease (no H+)
   Co2+ [cytosol] <-> Co2+ [extracellular space]
   Genes: I894_RS05610 or I894_RS05445

37. L-carnitine transport via ABC system
   ATP [cytosol] + L-Carnitine [extracellular space] + H2O [cytosol] -> ADP [cytosol] + L-Carnitine [cytosol] + H+ [cytosol] + phosphate [cytosol]
   Genes: I894_RS05965 and I894_RS05960 and I894_RS05970 and I894_RS05955

38. Crotono-betaine ABC transport
   ATP [cytosol] + crotonobetaine [extracellular space] + H2O [cytosol] -> ADP [cytosol] + crotonobetaine [cytosol] + H+ [cytosol] + phosphate [cytosol]
   Genes: unknown gene and I894_RS10655 and unknown gene

39. L-cysteine transport via ABC system, EC 3.6.3.21
   ATP [cytosol] + L-cysteine [extracellular space] + H2O [cytosol] -> ADP [cytosol] + L-cysteine [cytosol] + H+ [cytosol] + phosphate [cytosol]
   Genes: 1303785.3.345_19.peg

40. cytidine transport in via proton symport
   Cytidine [extracellular space] + H+ [extracellular space] -> Cytidine [cytosol] + H+ [cytosol]
   Genes: I894_RS09665

41. Cytidine Transport in via Sodium Symport
   Cytidine [extracellular space] + Sodium [extracellular space] -> Cytidine [cytosol] + Sodium [cytosol]
   Genes: I894_RS08640

42. diacetyl transport out via proton antiport
   Diacetyl [cytosol] + H+ [extracellular space] -> Diacetyl [extracellular space] + H+ [cytosol]

43. deoxyadenosine transport in via proton symport reversible
   2-deoxyadenosine [extracellular space] + H+ [extracellular space] <-> 2-deoxyadenosine [cytosol] + H+ [cytosol]
   Genes: I894_RS09665 and unknown gene

44. D-Alanine Transport via Proton Symport
   D-alanine [extracellular space] + H+ [extracellular space] <-> D-alanine [cytosol] + H+ [cytosol]
   Genes: (I894_RS05920 or I894_RS15365) or I894_RS13385 or ((I894_RS05920 or I894_RS15365) and unknown gene)

45. deoxycytidine transport in via proton symport reversible
   Deoxycytidine [extracellular space] + H+ [extracellular space] <-> Deoxycytidine [cytosol] + H+ [cytosol]
   Genes: I894_RS09665

46. Gemcitabine (2,2-difluorodeoxycytidine) Purine nucleoside ABC transporter
   ATP [cytosol] + Gemcitabine [extracellular space] + H2O [cytosol] -> ADP [cytosol] + Gemcitabine [cytosol] + H+ [cytosol] + phosphate [cytosol]

47. 2,2-Difluorodeoxyuridine export
   2,2-Difluorodeoxyuridine [cytosol] -> 2,2-Difluorodeoxyuridine [extracellular space]

48. deoxyguanosine transport in via proton symport
   Deoxyguanosine [extracellular space] + H+ [extracellular space] -> Deoxyguanosine [cytosol] + H+ [cytosol]
   Genes: I894_RS09665

49. deoxyinosine transport in via proton symport
   Deoxyinosine [extracellular space] + H+ [extracellular space] -> Deoxyinosine [cytosol] + H+ [cytosol]
   Genes: I894_RS09665

50. Deoxyribose transport via ABC system
   ATP [cytosol] + 2-deoxy-D-ribose [extracellular space] + H2O [cytosol] -> ADP [cytosol] + 2-deoxy-D-ribose [cytosol] + H+ [cytosol] + phosphate [cytosol]
   Genes: unknown gene and I894_RS08440 and unknown genes

51. d_Serine transport via proton symport
   H+ [extracellular space] + D-serine [extracellular space] <-> H+ [cytosol] + D-serine [cytosol]
   Genes: I894_RS05920 or I894_RS15365

52. deoxyuridine transport in via proton symport
   Deoxyuridine [extracellular space] + H+ [extracellular space] -> Deoxyuridine [cytosol] + H+ [cytosol]
   Genes: I894_RS09665

53. D-Lactate Transport via Proton Symport
   H+ [extracellular space] + D-lactate [extracellular space] <-> H+ [cytosol] + D-lactate [cytosol]

54. ethanol reversible transport via proton symport
   Ethanol [extracellular space] + H+ [extracellular space] <-> Ethanol [cytosol] + H+ [cytosol]

55. Fucose 1-phosphate transport via phosphate antiport
   L-Fucose 1-phosphate [extracellular space] + 2 phosphate [cytosol] <-> L-Fucose 1-phosphate [cytosol] + 2 phosphate [extracellular space]
   Genes: I894_RS08195

56. iron (II) transport via ABC system
   ATP [cytosol] + Fe2+ [extracellular space] + H2O [cytosol] -> ADP [cytosol] + Fe2+ [cytosol] + H+ [cytosol] + phosphate [cytosol]
   Genes: I894_RS06655 or I894_RS06490

57. iron (III) transport via ABC system, EC 3.6.3.30
   ATP [cytosol] + Fe3+ [extracellular space] + H2O [cytosol] -> ADP [cytosol] + Fe3+ [cytosol] + H+ [cytosol] + phosphate [cytosol]

58. iron III transport
   Fe3+ [extracellular space] -> Fe3+ [cytosol]
   Genes: I894_RS08785 and unknown gene

59. Ferrichrome transport via ABC module
   ATP [cytosol] + Ferrichrome [extracellular space] + H2O [cytosol] -> ADP [cytosol] + Ferrichrome [cytosol] + H+ [cytosol] + phosphate [cytosol]
   Genes: (I894_RS10725 and I894_RS10720 and (I894_RS10715 or I894_RS10710)) or unknown genes and I894_RS10295 and unknown gene) or (I894_RS04640 and I894_RS04645) or (I894_RS04650 or I894_RS07705)

60. iron (III) dicitrate transport via ABC system
   ATP [cytosol] + 2 Citrate [extracellular space] + Fe3+ [extracellular space] + H2O [cytosol] -> ADP [cytosol] + 2 Citrate [cytosol] + Fe3+ [cytosol] + H+ [cytosol] + phosphate [cytosol]
   Genes: I894_RS10115

61. Folate Transport by ABCa11
   ATP [cytosol] + Folate [cytosol] + H2O [cytosol] -> ADP [cytosol] + Folate [extracellular space] + H+ [cytosol] + phosphate [cytosol]
   Genes: 1303785.3.150_26.peg or 1303785.3.151_27.peg or 1303785.3.152_27.peg

62. formate transport in via proton symport
   Formate [extracellular space] + H+ [extracellular space] <-> Formate [cytosol] + H+ [cytosol]
   Genes: I894_RS05735 or I894_RS08600

63. D-fructose transport via PEP:Pyr PTS
   D-Fructose [extracellular space] + Phosphoenolpyruvate [cytosol] -> D-Fructose 1-phosphate [cytosol] + Pyruvate [cytosol]
   Genes: unknown gene and I894_RS10550 and I894_RS10550 and I894_RS11975 and I894_RS10550

64. Glucose-6-phosphate transport via phosphate antiport
   D-Glucose 6-phosphate [extracellular space] + 2 phosphate [cytosol] -> D-Glucose 6-phosphate [cytosol] + 2 phosphate [extracellular space]
   Genes: I894_RS08195

65. Galactitol transport via PEP:Pyr PTS
   galactitol [extracellular space] + Phosphoenolpyruvate [cytosol] -> Galactitol 1-phosphate [cytosol] + Pyruvate [cytosol]
   Genes: unknown gene and I894_RS08315 and I894_RS08320 and I894_RS11975 and I894_RS08325

66. D-galactose transport via ABC system, EC 3.6.3.17
   ATP [cytosol] + D-Galactose [extracellular space] + H2O [cytosol] -> ADP [cytosol] + D-Galactose [cytosol] + H+ [cytosol] + phosphate [cytosol]

67. D-glucosamine transport via PEP:Pyr PTS
   D-Glucosamine [extracellular space] + Phosphoenolpyruvate [cytosol] -> D-Glucosamine 6-phosphate [cytosol] + Pyruvate [cytosol]
   Genes: unknown gene and I894_RS11975

68. gbbtn[c] ABC transport
   ATP [cytosol] + gamma-butyrobetaine [extracellular space] + H2O [cytosol] -> ADP [cytosol] + gamma-butyrobetaine [cytosol] + H+ [cytosol] + phosphate [cytosol]
   Genes: unknown gene and I894_RS10655 and unknown gene

69. D-gluconate transport via proton symport, reversible
   D-gluconate [extracellular space] + H+ [extracellular space] <-> D-gluconate [cytosol] + H+ [cytosol]
   Genes: I894_RS06240

70. D-glucose transport via ABC system, EC 3.6.3.17
   ATP [cytosol] + D-glucose [extracellular space] + H2O [cytosol] -> ADP [cytosol] + D-glucose [cytosol] + H+ [cytosol] + phosphate [cytosol]
   Genes: I894_RS08155

71. D-glucose transport via PEP:Pyr PTS
   D-glucose [extracellular space] + Phosphoenolpyruvate [cytosol] -> D-Glucose 6-phosphate [cytosol] + Pyruvate [cytosol]
   Genes: ((I894_RS06430 or I894_RS08065) and (I894_RS13785 or I894_RS06430 or I894_RS08065) and (I894_RS08065 or I894_RS06430)) or ((I894_RS08065 or I894_RS13785 or I894_RS06430) and I894_RS11975 and (I894_RS08065 or I894_RS06430) and (I894_RS08065 or I894_RS06430) and unknown gene) or (I894_RS08300 and I894_RS08300)

72. L-glutamine transport via ABC system, EC 3.6.3.21
   ATP [cytosol] + L-glutamine [extracellular space] + H2O [cytosol] -> ADP [cytosol] + L-glutamine [cytosol] + H+ [cytosol] + phosphate [cytosol]
   Genes: 1303785.3.2446_24.peg

73. L-glutamate transport via ABC system, EC 3.6.3.21
   ATP [cytosol] + L-glutamate [extracellular space] + H2O [cytosol] -> ADP [cytosol] + L-glutamate [cytosol] + H+ [cytosol] + phosphate [cytosol]
   Genes: I894_RS16170

74. L-glutamate transport via proton symport, reversible
   L-glutamate [extracellular space] + H+ [extracellular space] <-> L-glutamate [cytosol] + H+ [cytosol]
   Genes: I894_RS05640

75. Glycyl-L-asparagine transport via ABC system
   ATP [cytosol] + Glycyl-L-asparagine [extracellular space] + H2O [cytosol] -> ADP [cytosol] + Glycyl-L-asparagine [cytosol] + H+ [cytosol] + phosphate [cytosol]
   Genes: (I894_RS11505 or I894_RS11525) or (I894_RS11535 or I894_RS11495) or (I894_RS11520 or I894_RS11500) or (I894_RS08275 or I894_RS11515 or I894_RS11510)

76. Glycyl-L-aspartate transport via ABC system
   ATP [cytosol] + Glycyl-L-aspartate [extracellular space] + H2O [cytosol] -> ADP [cytosol] + Glycyl-L-aspartate [cytosol] + H+ [cytosol] + phosphate [cytosol]
   Genes: (I894_RS11525 or I894_RS11505) or (I894_RS11495 or I894_RS11535) or (I894_RS11500 or I894_RS11520) or (I894_RS08275 or I894_RS11510 or I894_RS11515)

77. Glycine betaine transport via ABC system
   ATP [cytosol] + glycine betaine [extracellular space] + H2O [cytosol] -> ADP [cytosol] + glycine betaine [cytosol] + H+ [cytosol] + phosphate [cytosol]
   Genes: (I894_RS10655 and unknown genes or I894_RS10655

78. Glycine betaine transport via proton symport, reversible
   glycine betaine [extracellular space] + H+ [extracellular space] <-> glycine betaine [cytosol] + H+ [cytosol]
   Genes: I894_RS04690 or I894_RS13340

79. glycerol-3-phosphate transport in via proton symport irreversible
   Glycerol 3-phosphate [extracellular space] + H+ [extracellular space] -> Glycerol 3-phosphate [cytosol] + H+ [cytosol]
   Genes: I894_RS08755

80. Gly-Cys ABC transporter
   ATP [cytosol] + Gly-Cys [extracellular space] + H2O [cytosol] -> ADP [cytosol] + Gly-Cys [cytosol] + H+ [cytosol] + phosphate [cytosol]
   Genes: (I894_RS11505 or I894_RS11525) or (I894_RS11535 or I894_RS11495) or (I894_RS11520 or I894_RS11500) or (I894_RS11510 or I894_RS11515 or I894_RS08275)

81. Glycerol Transport via Channel
   Glycerol [cytosol] <-> Glycerol [extracellular space]
   Genes: I894_RS13045

82. Glycyl-L-glutamine transport via ABC system
   ATP [cytosol] + Glycyl-L-glutamine [extracellular space] + H2O [cytosol] -> ADP [cytosol] + Glycyl-L-glutamine [cytosol] + H+ [cytosol] + phosphate [cytosol]
   Genes: (I894_RS11525 or I894_RS11505) or (I894_RS11535 or I894_RS11495) or (I894_RS11520 or I894_RS11500) or (I894_RS08275 or I894_RS11510 or I894_RS11515)

83. Glycyl-L-glutamate transport via ABC system
   ATP [cytosol] + Glycyl-L-glutamate [extracellular space] + H2O [cytosol] -> ADP [cytosol] + Glycyl-L-glutamate [cytosol] + H+ [cytosol] + phosphate [cytosol]
   Genes: (I894_RS11505 or I894_RS11525) or (I894_RS11535 or I894_RS11495) or (I894_RS11500 or I894_RS11520) or (I894_RS08275 or I894_RS11510 or I894_RS11515)

84. Transport of Glycylleucine by the Apical Pept1 Amino Acid Transporters
   Glycylleucine [extracellular space] + H+ [extracellular space] -> Glycylleucine [cytosol] + H+ [cytosol]
   Genes: (I894_RS11525 or I894_RS11505) or (I894_RS11495 or I894_RS11535) or (I894_RS11500 or I894_RS11520) or (I894_RS11510 or I894_RS11515 or I894_RS08275)

85. Glycyl-L-methionine transport via ABC system
   ATP [cytosol] + Glycyl-L-methionine [extracellular space] + H2O [cytosol] -> ADP [cytosol] + Glycyl-L-methionine [cytosol] + H+ [cytosol] + phosphate [cytosol]
   Genes: (I894_RS11525 or I894_RS11505) or (I894_RS11495 or I894_RS11535) or (I894_RS11500 or I894_RS11520) or (I894_RS08275 or I894_RS11510 or I894_RS11515)

86. Glycyl-L-phenylalanine transport via ABC system
   ATP [cytosol] + Glycylphenylalanine [extracellular space] + H2O [cytosol] -> ADP [cytosol] + Glycylphenylalanine [cytosol] + H+ [cytosol] + phosphate [cytosol]
   Genes: (I894_RS11525 or I894_RS11505) or (I894_RS11535 or I894_RS11495) or (I894_RS11500 or I894_RS11520) or (I894_RS08275 or I894_RS11510 or I894_RS11515)

Subsystem: Transport, extracellular